One subsystem of I49 (AGStecher/OMM12-Resource), a genome-scale metabolic model of Limosilactobacillus reuteri: 20 reactions and 6 genes.

1. ATP phosphohydrolase (protein-secreting), EC 7.1.2.2, 3.6.3.14
   H2O + ATP → Phosphate + H+ + ADP  (cytosol)
   Genes: (QQR15128_1 and QQR15130_1) or QQR14170_1

2. ATP:2'-deoxy-5-hydroxymethylcytidine-5'-diphosphate phosphotransferase, EC 2.7.4.6
   ATP + 2'-Deoxy-5-hydroxymethylcytidine-5'-diphosphate ⇌ ADP + 2'-Deoxy-5-hydroxymethylcytidine-5'-triphosphate  (cytosol)

3. ATP:UDP phosphotransferase, EC 2.7.4.6
   ATP + UDP ⇌ ADP + UTP  (cytosol)

4. ATP:GDP phosphotransferase, EC 2.7.4.6
   ATP + GDP ⇌ ADP + GTP  (cytosol)

5. ATP:nucleoside-diphosphate phosphotransferase, EC 2.7.4.6
   ATP + NDP ⇌ ADP + NTP  (cytosol)

6. ATP:CDP phosphotransferase, EC 2.7.4.6
   ATP + CDP ⇌ ADP + CTP  (cytosol)

7. ATP:IDP phosphotransferase, EC 2.7.4.6
   ATP + IDP ⇌ ADP + ITP  (cytosol)

8. ATP:dTMP phosphotransferase, EC 2.7.4.12, 2.7.4.13, 2.7.4.9
   H+ + ATP + dTMP ⇌ ADP + dTDP  (cytosol)
   Genes: QQR15274_1

9. ATP:dTDP phosphotransferase, EC 2.7.4.6
   ATP + dTDP ⇌ ADP + TTP  (cytosol)

10. ATP:dUMP phosphotransferase, EC 2.7.4.12, 2.7.4.13, 2.7.4.9
   H+ + ATP + dUMP ⇌ ADP + dUDP  (cytosol)
   Genes: QQR15274_1

11. ATP:dUDP phosphotransferase, EC 2.7.4.6
   ATP + dUDP ⇌ ADP + dUTP  (cytosol)

12. ATP:dIDP phosphotransferase, EC 2.7.4.6
   ATP + dIDP ⇌ ADP + dITP  (cytosol)

13. ATP:dADP phosphotransferase, EC 2.7.4.6
   ATP + dADP ⇌ ADP + dATP  (cytosol)

14. ATP:dGDP phosphotransferase, EC 2.7.4.6
   ATP + dGDP ⇌ ADP + dGTP  (cytosol)

15. ATP:dCDP phosphotransferase, EC 2.7.4.6
   ATP + dCDP ⇌ ADP + dCTP  (cytosol)

16. 2'-Deoxyadenosine 5'-diphosphate:oxidized-thioredoxin 2'-oxidoreductase, EC 1.17.4.1
   ADP + trdrd → H2O + dADP + trdox  (cytosol)
   Genes: QQR15282_1 and QQR15283_1

17. 2'-Deoxyribonucleoside diphosphate:oxidized-thioredoxin 2'-oxidoreductase, EC 1.17.4.1
   H2O + trdox + 2'-Deoxyribonucleoside diphosphate ⇌ trdrd + Ribonucleoside diphosphate  (cytosol)
   Genes: QQR15282_1 and QQR15283_1

18. 2'-Deoxyguanosine 5'-diphosphate:oxidized-thioredoxin 2'-oxidoreductase, EC 1.17.4.1
   GDP + trdrd → H2O + dGDP + trdox  (cytosol)
   Genes: QQR15282_1 and QQR15283_1

19. 2'-Deoxyuridine 5'-diphosphate:oxidized-thioredoxin 2'-oxidoreductase, EC 1.17.4.1
   UDP + trdrd → H2O + dUDP + trdox  (cytosol)
   Genes: QQR15282_1 and QQR15283_1

20. 2'-Deoxycytidine diphosphate:oxidized-thioredoxin 2'-oxidoreductase, EC 1.17.4.1
   CDP + trdrd → H2O + dCDP + trdox  (cytosol)
   Genes: QQR15282_1 and QQR15283_1

Genes: QQR15128_1, QQR15130_1, QQR14170_1, QQR15274_1, QQR15282_1, QQR15283_1

Subsystem: pyrimidine deoxyribonucleotides de novo biosynthesis III